A KEGG organism pathway
Organism: Rhodopseudomonas palustris TIE-1 (Prokaryotes > Bacteria > Alphaproteobacteria > Rhodopseudomonas)
Derived from the reference map by orthology, which does not show that the pathway is active here.

## Reactions
5-Hydroxy-L-tryptophan => Serotonin. 5-Hydroxy-L-tryptophan <=> Serotonin + CO2 (R02701, EC 4.1.1.28). Catalysed by aromatic-L-amino-acid/L-tryptophan decarboxylase: Rpal_4944.
L-Tryptophan => Tryptamine. L-Tryptophan <=> Tryptamine + CO2 (R00685, EC 4.1.1.105, 4.1.1.28). Catalysed by aromatic-L-amino-acid/L-tryptophan decarboxylase: Rpal_4944.
3-Hydroxyanthranilate => Cinnavalininate. 2 3-Hydroxyanthranilate + 4 Oxygen <=> Cinnavalininate + 2 Superoxide + 2 Hydrogen peroxide + 2 H+ (R02670, EC 1.11.1.21, 1.11.1.6). Catalysed by catalase: Rpal_3732; catalase-peroxidase: Rpal_0433.
Indolepyruvate => Indole-3-acetaldehyde. Indolepyruvate <=> Indole-3-acetaldehyde + CO2 (R01974, EC 4.1.1.74). Catalysed by indolepyruvate decarboxylase: Rpal_3526.
Indole-3-acetaldehyde => Indole-3-acetate. Indole-3-acetaldehyde + NAD+ + H2O <=> Indole-3-acetate + NADH + H+ (R02678, EC 1.2.1.3). Catalysed by aldehyde dehydrogenase (NAD+): Rpal_2445.
(Indol-3-yl)acetamide => Indole-3-acetate. (Indol-3-yl)acetamide + H2O <=> Indole-3-acetate + Ammonia (R03096, EC 3.5.1.4). Catalysed by amidase: Rpal_1900, Rpal_1934, Rpal_3322, Rpal_3929, Rpal_4149, Rpal_4481.
3-Indoleacetonitrile => Indole-3-acetate. 3-Indoleacetonitrile + 2 H2O <=> Indole-3-acetate + Ammonia (R03093, EC 3.5.5.1). Catalysed by nitrilase: Rpal_1751, Rpal_4645.
3-Indoleacetonitrile => (Indol-3-yl)acetamide. (Indol-3-yl)acetamide <=> 3-Indoleacetonitrile + H2O (R04020, EC 4.2.1.84). Catalysed by nitrile hydratase subunit alpha: Rpal_3145; nitrile hydratase subunit beta: Rpal_3146.
3-Hydroxykynurenamine => 4,8-Dihydroxyquinoline. 3-Hydroxykynurenamine + Oxygen <=> 4,8-Dihydroxyquinoline + Ammonia + Hydrogen peroxide (R04907, EC 1.4.3.4). Catalysed by monoamine oxidase: Rpal_0413.
2-Oxoadipate => Glutaryl-CoA. 2-Oxoadipate + CoA + NAD+ <=> Glutaryl-CoA + CO2 + NADH + H+ (R01933, EC 1.2.1.-). Catalysed by dihydrolipoyl dehydrogenase: Rpal_0180, Rpal_3205; 2-oxoglutarate dehydrogenase E2 component (dihydrolipoamide succinyltransferase): Rpal_0183.
Glutaryl-CoA => Crotonoyl-CoA. Glutaryl-CoA + Electron-transferring flavoprotein <=> Crotonoyl-CoA + Reduced electron-transferring flavoprotein + CO2 (R02488, EC 1.3.8.6). Catalysed by glutaryl-CoA dehydrogenase: Rpal_1284.
Crotonoyl-CoA => (S)-3-Hydroxybutanoyl-CoA. (S)-3-Hydroxybutanoyl-CoA <=> Crotonoyl-CoA + H2O (R03026, EC 4.2.1.17). Catalysed by enoyl-CoA hydratase: Rpal_2014; 3-hydroxyacyl-CoA dehydrogenase / enoyl-CoA hydratase / 3-hydroxybutyryl-CoA epimerase: Rpal_0887.
(S)-3-Hydroxybutanoyl-CoA => Acetoacetyl-CoA. (S)-3-Hydroxybutanoyl-CoA + NAD+ <=> Acetoacetyl-CoA + NADH + H+ (R01975, EC 1.1.1.35). Catalysed by 3-hydroxyacyl-CoA dehydrogenase / enoyl-CoA hydratase / 3-hydroxybutyryl-CoA epimerase: Rpal_0887.
Acetoacetyl-CoA => Acetyl-CoA. 2 Acetyl-CoA <=> CoA + Acetoacetyl-CoA (R00238, EC 2.3.1.9). Catalysed by acetyl-CoA C-acetyltransferase: Rpal_0532, Rpal_0886, Rpal_1956, Rpal_2547, Rpal_3607, Rpal_3956, Rpal_4830.
5-Hydroxykynurenine => 5-Hydroxykynurenamine. 5-Hydroxykynurenamine + CO2 <=> 5-Hydroxykynurenine (R04909, EC 4.1.1.28). Catalysed by aromatic-L-amino-acid/L-tryptophan decarboxylase: Rpal_4944.
5-Hydroxykynurenamine => 4,6-Dihydroxyquinoline. 5-Hydroxykynurenamine + H2O + Oxygen <=> 4,6-Dihydroxyquinoline + Ammonia + Hydrogen peroxide + H2O (R04908, EC 1.4.3.4). Catalysed by monoamine oxidase: Rpal_0413.
Serotonin => 5-Hydroxyindoleacetaldehyde. Serotonin + H2O + Oxygen <=> 5-Hydroxyindoleacetaldehyde + Ammonia + Hydrogen peroxide (R02908, EC 1.4.3.4). Catalysed by monoamine oxidase: Rpal_0413.
5-Hydroxyindoleacetaldehyde => 5-Hydroxyindoleacetate. 5-Hydroxyindoleacetaldehyde + NAD+ + H2O <=> 5-Hydroxyindoleacetate + H+ + NADH (R04903, EC 1.2.1.3). Catalysed by aldehyde dehydrogenase (NAD+): Rpal_2445.
Tryptamine => Indole-3-acetaldehyde. Tryptamine + H2O + Oxygen <=> Indole-3-acetaldehyde + Ammonia + Hydrogen peroxide (R02173, EC 1.4.3.4). Catalysed by monoamine oxidase: Rpal_0413.

## Compounds on the reference map, across all species
Acetyl-CoA; L-Tryptophan; Anthranilate; 2-Oxoadipate; L-Kynurenine; Indolepyruvate; Acetoacetyl-CoA; Tryptamine; Indole; Glutaryl-CoA; 3-Hydroxyanthranilate; Indole-3-acetaldehyde; 5-Hydroxy-L-tryptophan; Serotonin; Crotonoyl-CoA; Indole-3-acetate; Indole-3-ethanol; N-Acetylserotonin; 7,8-Dihydroxykynurenate; (S)-3-Hydroxybutanoyl-CoA; 7,8-Dihydro-7,8-dihydroxykynurenate; 4-(2-Aminophenyl)-2,4-dioxobutanoate; Melatonin; 4-Hydroxy-2-quinolinecarboxylic acid; 2-Aminophenol; 2-Aminophenoxazin-3-one; N-Acetylisatin; 2-Aminomuconate; N-Acetylindoxyl; Xanthurenic acid; (Indol-3-yl)acetamide; L-Formylkynurenine; 2,3-Dihydroxyindole; Indole-3-acetaldehyde oxime; 3-Indoleacetonitrile; 3-Hydroxy-L-kynurenine; (Indol-3-yl)glycolaldehyde; gamma-Oxalocrotonate; 2-Formylaminobenzaldehyde; Quinolinate; 2-Aminomuconate semialdehyde; 2-Amino-3-carboxymuconate semialdehyde; 5-Hydroxyindoleacetaldehyde; 5-Hydroxyindoleacetate; 3-Hydroxykynurenamine; 4,8-Dihydroxyquinoline; 5-Hydroxykynurenamine; 4,6-Dihydroxyquinoline; Cinnavalininate; 5-(3'-Carboxy-3'-oxopropenyl)-4,6-dihydroxypicolinate; Formyl-N-acetyl-5-methoxykynurenamine; 6-Hydroxymelatonin; 3-Methylindolepyruvate; 4-(2-Amino-3-hydroxyphenyl)-2,4-dioxobutanoate; 5-Hydroxyindolepyruvate; Formyl-5-hydroxykynurenamine; 5-Hydroxy-N-formylkynurenine; 5-Hydroxykynurenine; 4-(2-Amino-5-hydroxyphenyl)-2,4-dioxobutanoate; Formylanthranilate; 5-(2'-Formylethyl)-4,6-dihydroxypicolinate; 5-(2'-Carboxyethyl)-4,6-dihydroxypicolinate; 5-(3'-Carboxy-3'-oxopropyl)-4,6-dihydroxypicolinate; Indoxyl; 5-Methoxytryptamine; 5-Methoxyindoleacetate; 6-Hydroxykynurenate; 8-Methoxykynurenate; 3-Methoxyanthranilate; 5-Hydroxyindoleacetylglycine; 3-Methyldioxyindole; 2-Formaminobenzoylacetate; Glucobrassicin; N-Methylserotonin; N-Methyltryptamine; Skatole; Picolinic acid; Indolylmethylthiohydroximate; Indolylmethyl-desulfoglucosinolate; S-(Indolylmethylthiohydroximoyl)-L-cysteine; N-Hydroxyl-tryptamine; (R)-(Indol-3-yl)lactate; 2-Oxoindole-3-acetate; Didemethylasterriquinone D

Name of this pathway: Tryptophan metabolism - Rhodopseudomonas palustris TIE-1
KEGG pathway rpt00380
Class: Metabolism > Amino acid metabolism

## Related pathways
Glycolysis / Gluconeogenesis; Benzoate degradation; Phenylalanine, tyrosine and tryptophan biosynthesis; Aminobenzoate degradation; Nicotinate and nicotinamide metabolism
